Glycolysis / Gluconeogenesis in an organism or community that the file does not name
Subsystem of FNED7-bin-6_model_KBase_model (celawson87/reverseEcology), a genome-scale metabolic model of an organism or community that the file does not name. It holds 18 reactions and 24 genes.
The model file names no subsystems; reactions are grouped by the subsystem or pathway that their identifiers have in BiGG, VMH, KEGG or MetaCyc, so a group may be only a fragment of its pathway.

1. ITP oxaloacetate carboxy lyase adding ITP phosphoenolpyruvate forming, EC 4.1.1.32
   Oxaloacetate + ITP ⇌ CO2 + Phosphoenolpyruvate + IDP  (cytosol_0)
   Genes: FNED7-bin-6.genome.CDS.2493

2. ATP pyruvate 2 O phosphotransferase, EC 2.7.1.40
   ATP + Pyruvate ⇌ ADP + Phosphoenolpyruvate + H+  (cytosol_0)
   Genes: FNED7-bin-6.genome.CDS.1696

3. 2 phospho D glycerate hydro lyase phosphoenolpyruvate forming, EC 4.2.1.11
   2-Phospho-D-glycerate ⇌ H2O + Phosphoenolpyruvate  (cytosol_0)
   Genes: ((FNED7-bin-6.genome.CDS.1545)) or ((FNED7-bin-6.genome.CDS.813))

4. GTP oxaloacetate carboxy lyase adding GTPphosphoenolpyruvate forming, EC 4.1.1.32
   Oxaloacetate + GTP → CO2 + GDP + Phosphoenolpyruvate  (cytosol_0)
   Genes: FNED7-bin-6.genome.CDS.2493

5. (S)-Lactate:NAD+ oxidoreductase, EC 1.1.1.27
   NAD + L-Lactate ⇌ NADH + Pyruvate + H+  (cytosol_0)
   Genes: ((FNED7-bin-6.genome.CDS.2188 or FNED7-bin-6.genome.CDS.2189)) or ((FNED7-bin-6.genome.CDS.2188 or FNED7-bin-6.genome.CDS.2189))

6. pyruvate thiamin diphosphate acetaldehydetransferase decarboxylating, EC 1.2.4.1, 2.2.1.6, 4.1.1.1
   Pyruvate + TPP + H+ → CO2 + 2-Hydroxyethyl-ThPP  (cytosol_0)
   Genes: ((FNED7-bin-6.genome.CDS.1383) and (FNED7-bin-6.genome.CDS.1384)) or ((FNED7-bin-6.genome.CDS.1296))

7. 2-(alpha-Hydroxyethyl)thiamine diphosphate:lipoamide, EC 1.2.4.1
   Lipoamide + 2-Hydroxyethyl-ThPP ⇌ TPP + S-Acetyldihydrolipoamide  (cytosol_0)
   Genes: FNED7-bin-6.genome.CDS.1296

8. 2-Phospho-D-glycerate 2,3-phosphomutase, EC 5.4.2.1, 5.4.2.11, 5.4.2.12
   2-Phospho-D-glycerate ⇌ 3-Phosphoglycerate  (cytosol_0)
   Genes: FNED7-bin-6.genome.CDS.1621

9. ATP:3-phospho-D-glycerate 1-phosphotransferase, EC 2.7.2.3
   ATP + 3-Phosphoglycerate ⇌ ADP + 1,3-Bisphospho-D-glycerate  (cytosol_0)
   Genes: FNED7-bin-6.genome.CDS.1677

10. D-Glyceraldehyde-3-phosphate:NAD+ oxidoreductase(phosphorylating), EC 1.2.1.12, 1.2.1.59
   NAD + Phosphate + Glyceraldehyde3-phosphate ⇌ NADH + H+ + 1,3-Bisphospho-D-glycerate  (cytosol_0)
   Genes: FNED7-bin-6.genome.CDS.1678

11. 3 phospho D glycerate 1 2 phosphomutase, EC 5.4.2.1, 5.4.2.4
   H+ + 1,3-Bisphospho-D-glycerate ⇌ DPG  (cytosol_0)
   Genes: FNED7-bin-6.genome.CDS.1974 or FNED7-bin-6.genome.CDS.1933

12. D-Glyceraldehyde-3-phosphate:NADP+ oxidoreductase(phosphorylating), EC 1.2.1.13, 1.2.1.59
   NADPH + H+ + 1,3-Bisphospho-D-glycerate → NADP + Phosphate + Glyceraldehyde3-phosphate  (cytosol_0)
   Genes: FNED7-bin-6.genome.CDS.2341

13. D glyceraldehyde 3 phosphate aldose ketose isomerase, EC 5.3.1.1
   Glyceraldehyde3-phosphate ⇌ Glycerone-phosphate  (cytosol_0)
   Genes: FNED7-bin-6.genome.CDS.1676

14. Ethanol:NAD+ oxidoreductase, EC 1.1.1.1, 1.1.1.71
   NAD + Ethanol ⇌ NADH + H+ + Acetaldehyde  (cytosol_0)
   Genes: ((FNED7-bin-6.genome.CDS.1452 or FNED7-bin-6.genome.CDS.2478)) or ((FNED7-bin-6.genome.CDS.1452 or FNED7-bin-6.genome.CDS.2478))

15. Acetaldehyde:NAD+ oxidoreductase, EC 1.2.1.3, 1.2.1.5
   H2O + NAD + Acetaldehyde → NADH + Acetate + 2 H+  (cytosol_0)
   Genes: FNED7-bin-6.genome.CDS.1977 or FNED7-bin-6.genome.CDS.1304 or FNED7-bin-6.genome.CDS.2410 or FNED7-bin-6.genome.CDS.1976

16. Acetate:CoA ligase (AMP-forming), EC 6.2.1.1
   ATP + CoA + Acetate ⇌ PPi + AMP + Acetyl-CoA + H+  (cytosol_0)
   Genes: FNED7-bin-6.genome.CDS.2366

17. alpha-D-Glucose 6-phosphate ketol-isomerase, EC 5.1.3.15, 5.3.1.9
   D-glucose-6-phosphate ⇌ beta-D-Glucose 6-phosphate  (cytosol_0)
   Genes: FNED7-bin-6.genome.CDS.1673

18. beta-D-Glucose 6-phosphate ketol-isomerase, EC 5.3.1.9
   beta-D-Glucose 6-phosphate ⇌ D-fructose-6-phosphate  (cytosol_0)
   Genes: FNED7-bin-6.genome.CDS.1673